Organism: Saccharomyces cerevisiae S288C
Source: YMDB

Proteins
Probable 1-acyl-sn-glycerol-3-phosphate acyltransferase (SLC1, YDL052C, P33333); Glycerol-3-phosphate O-acyltransferase 1 (GPT1, YBL011W, P32784); Glycerol-3-phosphate O-acyltransferase 2 (GPT2, YKR067W, P36148); Lysophospholipid acyltransferase (ALE1, YOR175C, Q08548); CDP-diacylglycerol--glycerol-3-phosphate 3-phosphatidyltransferase (PGS1, YCL004W, P25578); Phosphatidate cytidylyltransferase (CDS1, YBR029C, P38221); Cardiolipin synthase (CRD1, YDL142C, Q07560); Lipase 5 (TGL5, YOR081C, Q12043); Lipase 4 (TGL4, YKR089C, P36165); Phosphatidylglycerophosphatase GEP4, mitochondrial (GEP4, YHR100C, P38812); Taz1p (N1NWI7); Cld1p (N1P9W4); Mitochondrial distribution and morphology protein 35 (MDM35, YKL053C-A, O60200); Mitochondrial distribution and morphology protein 10 (MDM10, YAL010C, P18409); Maintenance of mitochondrial morphology protein 1 (MMM1, YLL006W, P41800); Mitochondrial distribution and morphology protein 34 (MDM34, YGL219C, P53083); Phosphatidate cytidylyltransferase, mitochondrial (TAM41, YGR046W, P53230); Protein UPS1, mitochondrial (UPS1, YLR193C, Q05776); Lysophosphatidic acid:oleoyl-CoA acyltransferase 1 (LOA1, YPR139C, Q06508); Mitochondrial distribution and morphology protein 12 (MDM12, YOL009C, Q92328)

Metabolites
Coenzyme A; Glycerol 3-phosphate; Pyrophosphate; LPA(16:0/0:0); Cytidine triphosphate; Palmityl-CoA; Dihydroxyacetone phosphate; Cytidine monophosphate; NADPH; NADP; hexadec-2-enoyl-CoA; palmitoyl-CoA; hydron; water; phosphate; PA(16:0/16:1(9Z)); CL(15:1(11Z)/15:1(9Z)/18:1(9Z)/22:1(9Z)); 1-MLCL(0:0/16:0/16:0/16:0); 2-MLCL(16:0/16:0/16:0/0:0); CDP-DG(15:1(11Z)/15:1(9Z)); CDP-DG(18:1(9Z)/22:1(9Z)); PA(15:1(11Z)/15:1(9Z)); PGP(15:1(11Z)/15:1(9Z)); PG(15:1(11Z)/15:1(9Z)); Glycerone phosphate

Reactions of these enzymes among the pathway's metabolites
1. PA(15:1(11Z)/15:1(9Z)) + Hydrogen Ion + Cytidine triphosphate => Pyrophosphate + CDP-DG(15:1(11Z)/15:1(9Z)); enzyme: Phosphatidate cytidylyltransferase (CDS1), Phosphatidate cytidylyltransferase, mitochondrial (TAM41)
2. CDP-DG(15:1(11Z)/15:1(9Z)) + Glycerol 3-phosphate => PGP(15:1(11Z)/15:1(9Z)) + Hydrogen Ion + Cytidine monophosphate; enzyme: CDP-diacylglycerol--glycerol-3-phosphate 3-phosphatidyltransferase (PGS1)
3. PGP(15:1(11Z)/15:1(9Z)) + Water => Phosphate + PG(15:1(11Z)/15:1(9Z)); enzyme: Phosphatidylglycerophosphatase GEP4, mitochondrial (GEP4)
4. PG(15:1(11Z)/15:1(9Z)) + CDP-DG(18:1(9Z)/22:1(9Z)) => Cytidine monophosphate + Hydrogen Ion + CL(15:1(11Z)/15:1(9Z)/18:1(9Z)/22:1(9Z)); enzyme: Cardiolipin synthase (CRD1)
5. CL(15:1(11Z)/15:1(9Z)/18:1(9Z)/22:1(9Z)) => 1-MLCL(0:0/16:0/16:0/16:0); enzyme: Cld1p (N1P9W4)
6. 2-MLCL(16:0/16:0/16:0/0:0) => CL(15:1(11Z)/15:1(9Z)/18:1(9Z)/22:1(9Z)); enzyme: Taz1p (N1NWI7)

Pathway: Cardiolipin Biosynthesis CL(15:1(11Z)/15:1(9Z)/18:1(9Z)/22:1(9Z)) (PW012004)